Transport, extracellular in Cutibacterium acnes HL043PA2 (part 3 of 3)
Subsystem of AGORA2 Cutibacterium acnes HL043PA2, a genome-scale metabolic model of Cutibacterium acnes HL043PA2, version 2.01. It holds 461 reactions and 122 genes.

reaction | equation | compartment | EC | gene rule | PMID
Sodium Proton Antiporter (H:Na Is 1:1) | H+ [extracellular space] + Sodium [cytosol] <=> H+ [cytosol] + Sodium [extracellular space] | several | - | HMPREF9571_RS10675 | -
Transport of Ammonium ion | Ammonium [extracellular space] <=> Ammonium [cytosol] | several | 3.2.1.18 | - | -
nitrate transport in via nitrite antiport | Nitrite [cytosol] + Nitrate [extracellular space] => Nitrite [extracellular space] + Nitrate [cytosol] | several | - | 765073.3.474_9.peg | -
transport of D-Glucuronate Nisoldipine (M5) Glucuronide | Nisoldipine (M5) Glucuronide [extracellular space] => Nisoldipine (M5) Glucuronide [cytosol] | several | - | 765073.3.1220_58.peg | -
beta-glucuronidase reaction product export Nisoldipine (M5) | Nisoldipine (M5) [cytosol] => Nisoldipine (M5) [extracellular space] | several | - | - | -
transport of D-Glucuronate Norverapamil Glucuronide | Norverapamil Glucuronide [extracellular space] => Norverapamil Glucuronide [cytosol] | several | - | 765073.3.1220_58.peg | -
beta-glucuronidase reaction product export Norverapamil | Norverapamil [cytosol] => Norverapamil [extracellular space] | several | - | - | -
transport of D-Glucuronate N-Hydroxylated Phenacetin Glucuronide | N-Hydroxylated Phenacetin Glucuronide [extracellular space] => N-Hydroxylated Phenacetin Glucuronide [cytosol] | several | - | 765073.3.1220_58.peg | -
beta-glucuronidase reaction product export N-Hydroxylated Phenacetin | N-Hydroxylated Phenacetin [cytosol] => N-Hydroxylated Phenacetin [extracellular space] | several | - | - | -
O2 transport in via diffusion | O2 [extracellular space] => O2 [cytosol] | several | - | - | -
transport of D-Glucuronate O-Desmethylepigalantamine Glucuronide | O-Desmethylepigalantamine Glucuronide [extracellular space] => O-Desmethylepigalantamine Glucuronide [cytosol] | several | - | 765073.3.1220_58.peg | -
beta-glucuronidase reaction product export O-Desmethylepigalantamine | O-Desmethylepigalantamine [cytosol] => O-Desmethylepigalantamine [extracellular space] | several | - | - | -
transport of D-Glucuronate O-Desmethylgalantamine Glucuronide | O-Desmethylgalantamine Glucuronide [extracellular space] => O-Desmethylgalantamine Glucuronide [cytosol] | several | - | 765073.3.1220_58.peg | -
beta-glucuronidase reaction product export O-Desmethylgalantamine | O-Desmethylgalantamine [cytosol] => O-Desmethylgalantamine [extracellular space] | several | - | - | -
transport of D-Glucuronate Etravarine Monohydroxylated Glucuronide (M7) | Etravarine Monohydroxylated Glucuronide (M7) [extracellular space] => Etravarine Monohydroxylated Glucuronide (M7) [cytosol] | several | - | 765073.3.1220_58.peg | -
beta-glucuronidase reaction product export Etravarine Monohydroxylated (M1  M2  M3) | Etravarine Monohydroxylated (M1, M2, M3) [cytosol] => Etravarine Monohydroxylated (M1, M2, M3) [extracellular space] | several | - | - | -
transport of D-Glucuronate Phenobarbital O-Glucuronide | Phenobarbital O-Glucuronide [extracellular space] => Phenobarbital O-Glucuronide [cytosol] | several | - | 765073.3.1220_58.peg | -
beta-glucuronidase reaction product export P-Hydroxyphenobarbital | P-Hydroxyphenobarbital [cytosol] => P-Hydroxyphenobarbital [extracellular space] | several | - | - | -
Oxalate secretion by diffusion | oxalate(2-) [cytosol] => oxalate(2-) [extracellular space] | several | - | - | -
Lead (Pb+2) ABC transporter | ATP [cytosol] + H2O [cytosol] + Lead [cytosol] => ADP [cytosol] + H+ [cytosol] + Lead [extracellular space] + phosphate [cytosol] | several | - | HMPREF9571_RS02850 or HMPREF9571_RS08125 | -
L-phenylalanine reversible transport via proton symport | H+ [extracellular space] + L-phenylalanine [extracellular space] <=> H+ [cytosol] + L-phenylalanine [cytosol] | several | - | 765073.3.1500_17.peg or 765073.3.834_17.peg | -
transport of D-Glucuronate 3-(3-hydroxyphenyl)propionate glucuronide | 3-(3-Hydroxyphenyl)Propionate Glucuronide [extracellular space] => 3-(3-Hydroxyphenyl)Propionate Glucuronide [cytosol] | several | - | 765073.3.1220_58.peg | -
beta-glucuronidase reaction product export 3-(3-hydroxyphenyl)propionate | p-hydroxyphenylpropionic acid [cytosol] => p-hydroxyphenylpropionic acid [extracellular space] | several | - | - | -
transport of D-Glucuronate Phenacetin Glucuronide | Phenacetin Glucuronide [extracellular space] => Phenacetin Glucuronide [cytosol] | several | - | 765073.3.1220_58.peg | -
pimelate transport via diffusion, reversible | Pimelate [extracellular space] <=> Pimelate [cytosol] | several | - | - | -
phosphate transport via ABC system | ATP [cytosol] + H2O [cytosol] + phosphate [extracellular space] => ADP [cytosol] + H+ [cytosol] + 2 phosphate [cytosol] | several | 3.6.3.27 | HMPREF9571_RS10185 and HMPREF9571_RS10170 and HMPREF9571_RS10180 and HMPREF9571_RS10175 | -
Transport of Orthophosphate | H+ [extracellular space] + phosphate [extracellular space] <=> H+ [cytosol] + phosphate [cytosol] | several | 3.2.1.18 | HMPREF9571_RS07675 | -
Pantothenate sodium symporter | Sodium [extracellular space] + (R)-Pantothenate [extracellular space] => Sodium [cytosol] + (R)-Pantothenate [cytosol] | several | - | - | -
Propionate transport via proton symport reversible | H+ [cytosol] + Propionate [cytosol] <=> H+ [extracellular space] + Propionate [extracellular space] | several | - | - | -
Diphosphate exporter | Diphosphate [cytosol] => Diphosphate [extracellular space] | several | - | HMPREF9571_RS07675 | -
transport of D-Glucuronate Probenecid Acyl Beta-D-Glucuronide | Probenecid Acyl Beta-D-Glucuronide [extracellular space] => Probenecid Acyl Beta-D-Glucuronide [cytosol] | several | - | 765073.3.1220_58.peg | -
beta-glucuronidase reaction product export Probenecid | Probenecid [cytosol] => Probenecid [extracellular space] | several | - | - | -
transport of D-Glucuronate Prontosil Glucuronide | Prontosil Glucuronide [extracellular space] => Prontosil Glucuronide [cytosol] | several | - | 765073.3.1220_58.peg | -
beta-glucuronidase reaction product export Prontosil | Prontosil [cytosol] => Prontosil [extracellular space] | several | - | - | -
transport of D-Glucuronate Propranolol Glucuronide | Propranolol Glucuronide [extracellular space] => Propranolol Glucuronide [cytosol] | several | - | 765073.3.1220_58.peg | -
beta-glucuronidase reaction product export Propranolol | Propranolol [cytosol] => Propranolol [extracellular space] | several | - | - | -
L-proline transport via ABC system | ATP [cytosol] + H2O [cytosol] + L-proline [extracellular space] => ADP [cytosol] + H+ [cytosol] + phosphate [cytosol] + L-proline [cytosol] | several | - | (HMPREF9571_RS09880 or HMPREF9571_RS01640) or HMPREF9571_RS09895 | -
transport of D-Glucuronate Paroxetine Mii Glucuronide | Paroxetine Mii Glucuronide [extracellular space] => Paroxetine Mii Glucuronide [cytosol] | several | - | 765073.3.1220_58.peg | -
beta-glucuronidase reaction product export Paroxetine Mii | Paroxetine Mii [cytosol] => Paroxetine Mii [extracellular space] | several | - | - | -
transport of D-Glucuronate Paroxetine Mi Glucuronide | Paroxetine Mi Glucuronide [extracellular space] => Paroxetine Mi Glucuronide [cytosol] | several | - | 765073.3.1220_58.peg | -
beta-glucuronidase reaction product export Paroxetine Mi | Paroxetine Mi [cytosol] => Paroxetine Mi [extracellular space] | several | - | - | -
transport of D-Glucuronate pitavastatin-glucuronide | pitavastatin-glucuronide [extracellular space] => pitavastatin-glucuronide [cytosol] | several | - | 765073.3.1220_58.peg | -
beta-glucuronidase reaction product export pitavastatin | pitavastatin [cytosol] => pitavastatin [extracellular space] | several | - | - | -
transport of D-Glucuronate pravastatin glucuronide | pravastatin glucuronide [extracellular space] => pravastatin glucuronide [cytosol] | several | - | 765073.3.1220_58.peg | -
beta-glucuronidase reaction product export pravastatin | pravastatin [cytosol] => pravastatin [extracellular space] | several | - | - | -
Pyridoxine transport via ECF transporter | ATP [cytosol] + H2O [cytosol] + Pyridoxine [extracellular space] => ADP [cytosol] + H+ [cytosol] + phosphate [cytosol] + Pyridoxine [cytosol] | several | - | - | -
transport of D-Glucuronate Lactam N-Glucuronide Of R406 | Lactam N-Glucuronide Of R406 [extracellular space] => Lactam N-Glucuronide Of R406 [cytosol] | several | - | 765073.3.1220_58.peg | -
beta-glucuronidase reaction product export R406 | R406 [cytosol] => R406 [extracellular space] | several | - | - | -
transport of D-Glucuronate Glucuronide R529 | Glucuronide R529 [extracellular space] => Glucuronide R529 [cytosol] | several | - | 765073.3.1220_58.peg | -
beta-glucuronidase reaction product export R529 | R529 [cytosol] => R529 [extracellular space] | several | - | - | -
Transport of regorafenib-glucuronide | regorafenib-N-ß-glucuronide [extracellular space] => regorafenib-N-ß-glucuronide [cytosol] | several | - | 765073.3.1220_58.peg | -
beta-glucuronidase reaction product export regorafenib | Regorafenib [cytosol] => Regorafenib [extracellular space] | several | - | - | -
transport of D-Glucuronate Repaglinide Acyl-Beta-D-Glucuronide | Repaglinide Acyl-Beta-D-Glucuronide [extracellular space] => Repaglinide Acyl-Beta-D-Glucuronide [cytosol] | several | - | 765073.3.1220_58.peg | -
beta-glucuronidase reaction product export Repaglinide | Repaglinide [cytosol] => Repaglinide [extracellular space] | several | - | - | -
transport of D-Glucuronate SKF 104557 Carbamyl Glucuronide | SKF 104557 Carbamyl Glucuronide [extracellular space] => SKF 104557 Carbamyl Glucuronide [cytosol] | several | - | 765073.3.1220_58.peg | -
beta-glucuronidase reaction product export SKF 104557  (N-Despropyl Ropinirole) | SKF 104557 (N-Despropyl Ropinirole) [cytosol] => SKF 104557 (N-Despropyl Ropinirole) [extracellular space] | several | - | - | -
transport of D-Glucuronate SKF 96990 Glucuronide | SKF 96990 Glucuronide [extracellular space] => SKF 96990 Glucuronide [cytosol] | several | - | 765073.3.1220_58.peg | -
beta-glucuronidase reaction product export SKF 96990 | SKF 96990 [cytosol] => SKF 96990 [extracellular space] | several | - | - | -
transport of D-Glucuronate SKF 89124 Glucuronide | SKF 89124 Glucuronide [extracellular space] => SKF 89124 Glucuronide [cytosol] | several | - | 765073.3.1220_58.peg | -
beta-glucuronidase reaction product export Hydroxy Ropinirole | Hydroxy Ropinirole [cytosol] => Hydroxy Ropinirole [extracellular space] | several | - | - | -
transport of D-Glucuronate rosuvastatin-glucuronide | rosuvastatin-glucuronide [extracellular space] => rosuvastatin-glucuronide [cytosol] | several | - | 765073.3.1220_58.peg | -
beta-glucuronidase reaction product export rosuvastatin | rosuvastatin [cytosol] => rosuvastatin [extracellular space] | several | - | - | -
transport of D-Glucuronate R-6-Hydroxywarfarin Glucuronate | R-6-Hydroxywarfarin Glucuronate [extracellular space] => R-6-Hydroxywarfarin Glucuronate [cytosol] | several | - | 765073.3.1220_58.peg | -
beta-glucuronidase reaction product export R-6-Hydroxywarfarin | R-6-Hydroxywarfarin [cytosol] => R-6-Hydroxywarfarin [extracellular space] | several | - | - | -
transport of D-Glucuronate R-7-Hydroxy Warfarin Glucuronate | R-7-Hydroxy Warfarin Glucuronate [extracellular space] => R-7-Hydroxy Warfarin Glucuronate [cytosol] | several | - | 765073.3.1220_58.peg | -
beta-glucuronidase reaction product export R-7-Hydroxywarfarin | R-7-Hydroxywarfarin [cytosol] => R-7-Hydroxywarfarin [extracellular space] | several | - | - | -
transport of D-Glucuronate R-8-Hydroxywarfarin Glucuronate | R-8-Hydroxywarfarin Glucuronate [extracellular space] => R-8-Hydroxywarfarin Glucuronate [cytosol] | several | - | 765073.3.1220_58.peg | -
beta-glucuronidase reaction product export R-8-Hydroxywarfarin | R-8-Hydroxywarfarin [cytosol] => R-8-Hydroxywarfarin [extracellular space] | several | - | - | -
salicin transport via PEP:Pyr PTS | Phosphoenolpyruvate [cytosol] + Salicin [extracellular space] => Pyruvate [cytosol] + Salicin 6-phosphate [cytosol] | several | - | HMPREF9571_RS10120 and HMPREF9571_RS04815 and HMPREF9571_RS04815 and HMPREF9571_RS04815 and unknown gene | -
D sorbitol transport via PEPPyr PTS | Phosphoenolpyruvate [cytosol] + D-glucitol [extracellular space] => Pyruvate [cytosol] + D-Sorbitol 6-phosphate [cytosol] | several | - | HMPREF9571_RS10120 and (HMPREF9571_RS10100 or HMPREF9571_RS01600) and HMPREF9571_RS01605 and unknown gene and HMPREF9571_RS01610 | -
beta-glucuronidase reaction product export Sb-611855 (Intermediate Of M3) | Sb-611855 (Intermediate Of M3) [cytosol] => Sb-611855 (Intermediate Of M3) [extracellular space] | several | - | - | -
beta-glucuronidase reaction product export Sb_Y (Intermediate Of M4) | Sb_Y (Intermediate Of M4) [cytosol] => Sb_Y (Intermediate Of M4) [extracellular space] | several | - | - | -
transport of D-Glucuronate SCH 488128 | SCH 488128 [extracellular space] => SCH 488128 [cytosol] | several | - | 765073.3.1220_58.peg | -
transport of D-Glucuronate SCH 57871 Glucuronide | SCH 57871 Glucuronide [extracellular space] => SCH 57871 Glucuronide [cytosol] | several | - | 765073.3.1220_58.peg | -
beta-glucuronidase reaction product export SCH 57871 | SCH 57871 [cytosol] => SCH 57871 [extracellular space] | several | - | - | -
transport of D-Glucuronate Nw 1689 Acyl Glucuronide | Nw 1689 Acyl Glucuronide [extracellular space] => Nw 1689 Acyl Glucuronide [cytosol] | several | - | 765073.3.1220_58.peg | -
beta-glucuronidase reaction product export Nw 1689 (N-Dealkylated Safinamide) | Nw 1689 (N-Dealkylated Safinamide) [cytosol] => Nw 1689 (N-Dealkylated Safinamide) [extracellular space] | several | - | - | -
transport of D-Glucuronate Sulfathiazole Glucuronide | Sulfathiazole Glucuronide [extracellular space] => Sulfathiazole Glucuronide [cytosol] | several | - | 765073.3.1220_58.peg | -
beta-glucuronidase reaction product export Sulfathiazole | Sulfathiazole [cytosol] => Sulfathiazole [extracellular space] | several | - | - | -
transport of D-Glucuronate simvastatin-acyl-glucuronide | simvastatin-acyl-glucuronide [extracellular space] => simvastatin-acyl-glucuronide [cytosol] | several | - | 765073.3.1220_58.peg | -
transport of D-Glucuronate 2-Sulfamoylacetylphenol Glucuronide | 2-Sulfamoylacetylphenol Glucuronide [extracellular space] => 2-Sulfamoylacetylphenol Glucuronide [cytosol] | several | - | 765073.3.1220_58.peg | -
beta-glucuronidase reaction product export 2-Sulfamoylacetylphenol | 2-Sulfamoylacetylphenol [cytosol] => 2-Sulfamoylacetylphenol [extracellular space] | several | - | - | -
beta-glucuronidase reaction product export simvastatin dihydroxy acid form | simvastatin dihydroxy acid form [cytosol] => simvastatin dihydroxy acid form [extracellular space] | several | - | - | -
transport of D-Glucuronate SN38 glucuronide | SN38 glucuronide [extracellular space] => SN38 glucuronide [cytosol] | several | - | 765073.3.1220_58.peg | -
beta-glucuronidase reaction product export SN-38 (active metabolite of irinotecan) | SN-38 [cytosol] => SN-38 [extracellular space] | several | - | - | -
sulfate transport in via proton symport | H+ [extracellular space] + sulfate [extracellular space] <=> H+ [cytosol] + sulfate [cytosol] | several | - | - | -
spermidine transport via ABC system | ATP [cytosol] + H2O [cytosol] + Spermidine [extracellular space] => ADP [cytosol] + H+ [cytosol] + phosphate [cytosol] + Spermidine [cytosol] | several | 3.6.3.31 | - | -
transport of D-Glucuronate Sulfinpyrazone Glucuronide | Sulfinpyrazone Glucuronide [extracellular space] => Sulfinpyrazone Glucuronide [cytosol] | several | - | 765073.3.1220_58.peg | -
transport of D-Glucuronate Sulfinpyrazone Sulfone Glucuronide | Sulfinpyrazone Sulfone Glucuronide [extracellular space] => Sulfinpyrazone Sulfone Glucuronide [cytosol] | several | - | 765073.3.1220_58.peg | -
beta-glucuronidase reaction product export Sulfinpyrazone Sulfone | Sulfinpyrazone Sulfone [cytosol] => Sulfinpyrazone Sulfone [extracellular space] | several | - | - | -
beta-glucuronidase reaction product export Sulfinpyrazone | Sulfinpyrazone [cytosol] => Sulfinpyrazone [extracellular space] | several | - | - | -
transport of D-Glucuronate Sitagliptin M3 (Ether Glucuronide Conjugate Of A Hydroxylated Derivative) | Sitagliptin M3 (Ether Glucuronide Conjugate Of A Hydroxylated Derivative) [extracellular space] => Sitagliptin M3 (Ether Glucuronide Conjugate Of A Hydroxylated Derivative) [cytosol] | several | - | 765073.3.1220_58.peg | -
transport of D-Glucuronate Sitagliptin M4 (N-Carbomyl Glucuronide Conjugate) | Sitagliptin M4 (N-Carbomyl Glucuronide Conjugate) [extracellular space] => Sitagliptin M4 (N-Carbomyl Glucuronide Conjugate) [cytosol] | several | - | 765073.3.1220_58.peg | -
beta-glucuronidase reaction product export Sitagliptin | Sitagliptin [cytosol] => Sitagliptin [extracellular space] | several | - | - | -
succinate transport via proton symport | H+ [extracellular space] + Succinate [extracellular space] <=> H+ [cytosol] + Succinate [cytosol] | several | - | - | -
sucrose transport via PEP:Pyr PTS | Phosphoenolpyruvate [cytosol] + Sucrose [extracellular space] => Pyruvate [cytosol] + Sucrose 6-phosphate [cytosol] | several | 2.7.1.69 | unknown gene and HMPREF9571_RS10120 and unknown genes | -
transport of D-Glucuronate S-4-Hydroxywarfarin Glucuronate | S-4-Hydroxywarfarin Glucuronate [extracellular space] => S-4-Hydroxywarfarin Glucuronate [cytosol] | several | - | 765073.3.1220_58.peg | -
beta-glucuronidase reaction product export S-4-Hydroxywarfarin | S-4-Hydroxywarfarin [cytosol] => S-4-Hydroxywarfarin [extracellular space] | several | - | - | -
transport of D-Glucuronate S-6-Hydroxywarfarin Glucuronate | S-6-Hydroxywarfarin Glucuronate [extracellular space] => S-6-Hydroxywarfarin Glucuronate [cytosol] | several | - | 765073.3.1220_58.peg | -
beta-glucuronidase reaction product export S-6-Hydroxywarfarin | S-6-Hydroxywarfarin [cytosol] => S-6-Hydroxywarfarin [extracellular space] | several | - | - | -
transport of D-Glucuronate N-(2-Methyl-3-Chlorophenyl)-Anthranilic Acid | N-(2-Methyl-3-Chlorophenyl)-Anthranilic Acid [extracellular space] => N-(2-Methyl-3-Chlorophenyl)-Anthranilic Acid [cytosol] | several | - | 765073.3.1220_58.peg | -
transport of D-Glucuronate Troglitazone Glucuronide | Troglitazone Glucuronide [extracellular space] => Troglitazone Glucuronide [cytosol] | several | - | 765073.3.1220_58.peg | -
beta-glucuronidase reaction product export Troglitazone | Troglitazone [cytosol] => Troglitazone [extracellular space] | several | - | - | -
Thiamine Transport in via Proton Antiport | H+ [cytosol] + Thiamin [extracellular space] <=> H+ [extracellular space] + Thiamin [cytosol] | several | - | HMPREF9571_RS07960 or HMPREF9571_RS02515 | -
beta-glucuronidase reaction product export thiomethyl-sulphoxide-conjugate-acetaminophen | thiomethyl-sulphoxide-conjugate-acetaminophen [cytosol] => thiomethyl-sulphoxide-conjugate-acetaminophen [extracellular space] | several | - | - | -
beta-glucuronidase reaction product export Tolfenamic Acid 1A | Tolfenamic Acid 1A [cytosol] => Tolfenamic Acid 1A [extracellular space] | several | - | - | -
beta-glucuronidase reaction product export Tolfenamic Acid 1B | Tolfenamic Acid 1B [cytosol] => Tolfenamic Acid 1B [extracellular space] | several | - | - | -
beta-glucuronidase reaction product export Tolfenamic Acid 1X | Tolfenamic Acid 1X [cytosol] => Tolfenamic Acid 1X [extracellular space] | several | - | - | -
beta-glucuronidase reaction product export Tolfenamic Acid 2A | Tolfenamic Acid 2A [cytosol] => Tolfenamic Acid 2A [extracellular space] | several | - | - | -
beta-glucuronidase reaction product export Tolfenamic Acid 2 | Tolfenamic Acid 2 [cytosol] => Tolfenamic Acid 2 [extracellular space] | several | - | - | -
beta-glucuronidase reaction product export Tolfenamic Acid 3 | Tolfenamic Acid 3 [cytosol] => Tolfenamic Acid 3 [extracellular space] | several | - | - | -
beta-glucuronidase reaction product export Tolfenamic Acid 4 | Tolfenamic Acid 4 [cytosol] => Tolfenamic Acid 4 [extracellular space] | several | - | - | -
transport of D-Glucuronate N-(2-Hydroxymethyl-3-Chlorophenyl)-Anthranilic Acid | N-(2-Hydroxymethyl-3-Chlorophenyl)-Anthranilic Acid [extracellular space] => N-(2-Hydroxymethyl-3-Chlorophenyl)-Anthranilic Acid [cytosol] | several | - | 765073.3.1220_58.peg | -
transport of D-Glucuronate N-(2-Hydroxymethyl-3-Chloro-4-Hydroxyphenyl)-Anthranilic Acid | N-(2-Hydroxymethyl-3-Chloro-4-Hydroxyphenyl)-Anthranilic Acid [extracellular space] => N-(2-Hydroxymethyl-3-Chloro-4-Hydroxyphenyl)-Anthranilic Acid [cytosol] | several | - | 765073.3.1220_58.peg | -
transport of D-Glucuronate N-(2-Formyl-3-Chlorophenyl) Anthranilic Acid | N-(2-Formyl-3-Chlorophenyl) Anthranilic Acid [extracellular space] => N-(2-Formyl-3-Chlorophenyl) Anthranilic Acid [cytosol] | several | - | 765073.3.1220_58.peg | -
transport of D-Glucuronate Tolfenamic Acid M4A | Tolfenamic Acid M4A [extracellular space] => Tolfenamic Acid M4A [cytosol] | several | - | 765073.3.1220_58.peg | -
transport of D-Glucuronate N-(2-Methyl-3- Chloro-4-Hydroxyphenyl)-Anthranilic Acid | N-(2-Methyl-3- Chloro-4-Hydroxyphenyl)-Anthranilic Acid [extracellular space] => N-(2-Methyl-3- Chloro-4-Hydroxyphenyl)-Anthranilic Acid [cytosol] | several | - | 765073.3.1220_58.peg | -
transport of D-Glucuronate Tolfenamic Acid M5A | Tolfenamic Acid M5A [extracellular space] => Tolfenamic Acid M5A [cytosol] | several | - | 765073.3.1220_58.peg | -
transport of D-Glucuronate Tolfenamic Acid M5B | Tolfenamic Acid M5B [extracellular space] => Tolfenamic Acid M5B [cytosol] | several | - | 765073.3.1220_58.peg | -
transport of D-Glucuronate N-(2-Carboxy-3-Chlorophenyl)-Anthranilic Acid | N-(2-Carboxy-3-Chlorophenyl)-Anthranilic Acid [extracellular space] => N-(2-Carboxy-3-Chlorophenyl)-Anthranilic Acid [cytosol] | several | - | 765073.3.1220_58.peg | -
transport of D-Glucuronate N-(2-Methyl-3-Chloro-4-Metoxyphenyl)-Anthranilic Acid | N-(2-Methyl-3-Chloro-4-Metoxyphenyl)-Anthranilic Acid [extracellular space] => N-(2-Methyl-3-Chloro-4-Metoxyphenyl)-Anthranilic Acid [cytosol] | several | - | 765073.3.1220_58.peg | -
beta-glucuronidase reaction product export Tolfenamic Acid | Tolfenamic Acid [cytosol] => Tolfenamic Acid [extracellular space] | several | - | - | -
transport of D-Glucuronate Telmisartan Glucuronide | Telmisartan Glucuronide [extracellular space] => Telmisartan Glucuronide [cytosol] | several | - | 765073.3.1220_58.peg | -
beta-glucuronidase reaction product export Telmisartan | Telmisartan [cytosol] => Telmisartan [extracellular space] | several | - | - | -
beta-glucuronidase reaction product export thiomethyl-conjugate-acetaminophen | thiomethyl-conjugate-acetaminophen [cytosol] => thiomethyl-conjugate-acetaminophen [extracellular space] | several | - | - | -
transport of D-Glucuronate Tolcapone N-Acetyl Amino Glucuronide | Tolcapone N-Acetyl Amino Glucuronide [extracellular space] => Tolcapone N-Acetyl Amino Glucuronide [cytosol] | several | - | 765073.3.1220_58.peg | -
beta-glucuronidase reaction product export Tolcapone N-Acetyl Amino Metabolite | Tolcapone N-Acetyl Amino Metabolite [cytosol] => Tolcapone N-Acetyl Amino Metabolite [extracellular space] | several | - | - | -
transport of D-Glucuronate Tolcapone Amine Glucuronide | Tolcapone Amine Glucuronide [extracellular space] => Tolcapone Amine Glucuronide [cytosol] | several | - | 765073.3.1220_58.peg | -
beta-glucuronidase reaction product export Tolcapone Amine Derivative | Tolcapone Amine Derivative [cytosol] => Tolcapone Amine Derivative [extracellular space] | several | - | - | -
transport of D-Glucuronate Tolcapone 3-Beta-D-Glucuronide | Tolcapone 3-Beta-D-Glucuronide [extracellular space] => Tolcapone 3-Beta-D-Glucuronide [cytosol] | several | - | 765073.3.1220_58.peg | -
beta-glucuronidase reaction product export Tolcapone?è | Tolcapone [cytosol] => Tolcapone [extracellular space] | several | - | - | -
beta-glucuronidase reaction product export Tempol Hydroxylamine | Tempol Hydroxylamine [cytosol] => Tempol Hydroxylamine [extracellular space] | several | - | - | -
transport of D-Glucuronate Tempol 1-O-Glucuronide And 4-O-Glucoside | Tempol 1-O-Glucuronide And 4-O-Glucoside [extracellular space] => Tempol 1-O-Glucuronide And 4-O-Glucoside [cytosol] | several | - | 765073.3.1220_58.peg | -
transport of D-Glucuronate Tempol 4-O-Glucuronide | Tempol 4-O-Glucuronide [extracellular space] => Tempol 4-O-Glucuronide [cytosol] | several | - | 765073.3.1220_58.peg | -
beta-glucuronidase reaction product export Tempol 4-O-Glucoside | Tempol 4-O-Glucoside [cytosol] => Tempol 4-O-Glucoside [extracellular space] | several | - | - | -
trehalose transport via PEP:Pyr PTS | Phosphoenolpyruvate [cytosol] + Trehalose [extracellular space] => Pyruvate [cytosol] + alpha,alpha-Trehalose 6-phosphate [cytosol] | several | 2.7.1.69 | unknown genes and HMPREF9571_RS10120 and unknown gene | -
L-tryptophan reversible transport via proton symport | H+ [extracellular space] + L-tryptophan [extracellular space] <=> H+ [cytosol] + L-tryptophan [cytosol] | several | - | 765073.3.1500_17.peg or 765073.3.834_17.peg | -
transport of D-Glucuronate thiomethyl-sulphoxide-acetaminophen-glucuronide | thiomethyl-sulphoxide-acetaminophen-glucuronide [extracellular space] => thiomethyl-sulphoxide-acetaminophen-glucuronide [cytosol] | several | - | 765073.3.1220_58.peg | -
L-tyrosine reversible transport via proton symport | H+ [extracellular space] + L-tyrosine [extracellular space] <=> H+ [cytosol] + L-tyrosine [cytosol] | several | - | 765073.3.1500_17.peg or 765073.3.834_17.peg | -
uracil transport in via proton symport reversible | H+ [extracellular space] + uracil [extracellular space] <=> H+ [cytosol] + uracil [cytosol] | several | - | (HMPREF9571_RS02515 or HMPREF9571_RS07960) or HMPREF9571_RS09315 | -
L-valine reversible transport via proton symport | H+ [extracellular space] + L-valine [extracellular space] <=> H+ [cytosol] + L-valine [cytosol] | several | - | HMPREF9571_RS07770 | -
L-Valine Transport in via Sodium Symport | Sodium [extracellular space] + L-valine [extracellular space] => Sodium [cytosol] + L-valine [cytosol] | several | - | 765073.3.824_27.peg | -
Transport of estriol-16-glucuronide | 16-Glucuronide-estriol [extracellular space] => 16-Glucuronide-estriol [cytosol] | several | - | 765073.3.1220_58.peg | -
Postulated Transport Reaction | Riboflavin [extracellular space] <=> Riboflavin [cytosol] | several | - | 765073.3.2064.peg | -
Y+Lat2 Utilized Transport | L-arginine [extracellular space] + Ornithine [cytosol] <=> L-arginine [cytosol] + Ornithine [extracellular space] | several | - | 765073.3.1556.peg or 765073.3.1992.peg | -
Major Facilitator(MFS) TCDB:2.A.1.14.6 | Chloride [extracellular space] <=> Chloride [cytosol] | several | - | HMPREF9571_RS06440 or WP_002519839.1 or HMPREF9571_RS08185 or WP_002519742.1 | -
Major Facilitator (Mfs) Tcdb:2.A.18.8.1 | H+ [extracellular space] + L-serine [extracellular space] => H+ [cytosol] + L-serine [cytosol] | several | - | - | -
Major Facilitator (Mfs) Tcdb:2.A.1.44.1 | L-serine [extracellular space] <=> L-serine [cytosol] | several | - | 765073.3.178_12.peg | -
Copper transport via ABC system | ATP [cytosol] + Cu2+ [extracellular space] + H2O [cytosol] => ADP [cytosol] + Cu2+ [cytosol] + H+ [cytosol] + phosphate [cytosol] | several | 3.6.3.4 | HMPREF9571_RS08125 or HMPREF9571_RS02850 | -
Copper export via ATPase | ATP [cytosol] + Cu2+ [cytosol] + H2O [cytosol] => ADP [cytosol] + Cu2+ [extracellular space] + H+ [cytosol] + phosphate [cytosol] | several | 3.6.3, 3.6.3.4 | HMPREF9571_RS02850 or HMPREF9571_RS08125 | -
transport of D-Glucuronate Hesperetin 3-O-Glucuronide (Aglycone Of Hesperidin) | Hesperetin 3-O-Glucuronide (Aglycone Of Hesperidin) [extracellular space] => Hesperetin 3-O-Glucuronide (Aglycone Of Hesperidin) [cytosol] | several | - | 765073.3.1220_58.peg | -
beta-glucuronidase reaction product export Hesperetin 3-O-Glucuronide (Aglycone Of Hesperidin) | Hesperetin 3-O-Glucuronide (Aglycone Of Hesperidin) [cytosol] => Hesperetin 3-O-Glucuronide (Aglycone Of Hesperidin) [extracellular space] | several | - | - | -
transport of D-Glucuronate Hesperetin 7-O-Glucuronide (Aglycone Of Hesperidin) | Hesperetin 7-O-Glucuronide (Aglycone Of Hesperidin) [extracellular space] => Hesperetin 7-O-Glucuronide (Aglycone Of Hesperidin) [cytosol] | several | - | 765073.3.1220_58.peg | -
beta-glucuronidase reaction product export Hesperetin 7-O-Glucuronide (Aglycone Of Hesperidin) | Hesperetin 7-O-Glucuronide (Aglycone Of Hesperidin) [cytosol] => Hesperetin 7-O-Glucuronide (Aglycone Of Hesperidin) [extracellular space] | several | - | - | -
magnesium transport via ABC system | ATP [cytosol] + H2O [cytosol] + magnesium [extracellular space] => ADP [cytosol] + H+ [cytosol] + magnesium [cytosol] + phosphate [cytosol] | several | 3.6.3.2 | - | -
magnesium transport in/out via permease (no H+) | magnesium [cytosol] <=> magnesium [extracellular space] | several | - | (WP_002515179.1 or WP_002516543.1) or HMPREF9571_RS08490 | -
D-ribose transport out via ABC system | ATP [cytosol] + H2O [cytosol] + D-ribose [cytosol] => ADP [cytosol] + H+ [cytosol] + phosphate [cytosol] + D-ribose [extracellular space] | several | - | HMPREF9571_RS06160 and HMPREF9571_RS06145 and HMPREF9571_RS06150 and HMPREF9571_RS06140 | -
D-ribose transport via ABC system | ATP [cytosol] + H2O [cytosol] + D-ribose [extracellular space] => ADP [cytosol] + H+ [cytosol] + phosphate [cytosol] + D-ribose [cytosol] | several | 3.6.3.17 | HMPREF9571_RS06145 and HMPREF9571_RS06160 and HMPREF9571_RS06140 and HMPREF9571_RS06150 | -
transport of D-Glucuronate N-(2-Methyl-3-Chloro-5-Hydroxyphenyl)-Anthranilic Acid | N-(2-Methyl-3-Chloro-5-Hydroxyphenyl)-Anthranilic Acid [extracellular space] => N-(2-Methyl-3-Chloro-5-Hydroxyphenyl)-Anthranilic Acid [cytosol] | several | - | 765073.3.1220_58.peg | -
beta-glucuronidase reaction product export N-(2-Methyl-3-Chloro-5-Hydroxyphenyl)-Anthranilic Acid | N-(2-Methyl-3-Chloro-5-Hydroxyphenyl)-Anthranilic Acid [cytosol] => N-(2-Methyl-3-Chloro-5-Hydroxyphenyl)-Anthranilic Acid [extracellular space] | several | - | - | -